nitrate reduction X (dissimilatory, periplasmic) in Roseicyclus elongatus
Subsystem of Roseibacterium-elongatum (paromita98/RECONSTRUCTION-OF-GENOME-SCALE-METABOLIC-MODEL), a genome-scale metabolic model of Roseicyclus elongatus. It holds 11 reactions and 1 gene.

1. sn-glycerol 3-phosphate:ubiquinone-8 oxidoreductase, EC 1.1.5.3
   Glycerol-3-phosphate + Ubiquinone-8 → Glycerone-phosphate + Ubiquinol-8  (cytosol)

2. glycerol-3-phosphate dehydrogenase (menaquinone-8), EC 1.1.5.3
   Glycerol-3-phosphate + Menaquinone 8 → Glycerone-phosphate + Menaquinol 8  (cytosol)

3. anaerobic glycerol-3-phosphate dehydrogenase, EC 1.1.5.3
   Glycerol-3-phosphate + 2-Demethylmenaquinone 8 → Glycerone-phosphate + 2-Demethylmenaquinol 8  (cytosol)

4. ubiquinol---cytochrome-c reductase, EC 7.1.1.8, 1.10.2.2
   2 Cytochrome c3+ [extracellular space] + Ubiquinol-8 [extracellular space] → 2 H+ [cytosol] + 2 Cytochrome c2+ [extracellular space] + Ubiquinone-8 [extracellular space]
   Genes: NZ_CP004372_1_867681_868904

5. cytochrome-c reductase (ubiquinol8: 4 protons translocated), EC 7.1.1.8, 1.10.2.2
   2 Cytochrome c3+ [cytosol] + Ubiquinol-8 [cytosol] → 2 Cytochrome c2+ [cytosol] + 2 H+ [extracellular space] + Ubiquinone-8 [cytosol]
   Genes: NZ_CP004372_1_867681_868904

6. cytochrome-c reductase (menaquinol 7: 3 protons), EC 7.1.1.8, 1.10.2.2
   H+ [cytosol] + 2 Cytochrome c3+ [cytosol] + mql7 [cytosol] ⇌ 2 Cytochrome c2+ [cytosol] + 3 H+ [extracellular space] + Menaquinone 7 [cytosol]
   Genes: NZ_CP004372_1_867681_868904

7. glycerol-3-phosphate dehydrogenase (menaquinone 7), EC 1.1.5.3
   Glycerol-3-phosphate + Menaquinone 7 → Glycerone-phosphate + mql7  (cytosol)

8. glycerol-3-phosphate dehydrogenase (methylmenaquinone 7), EC 1.1.5.3
   Glycerol-3-phosphate + methylmenaquinone 7 → Glycerone-phosphate + methymenaquinol 7  (cytosol)

9. sn-glycerol 3-phosphate:quinone oxidoreductase, EC 1.1.5.3
   Glycerol-3-phosphate + Chinone → Glycerone-phosphate + Quinol  (cytosol)

10. Ubiquinol:ferricytochrome-c oxidoreductase, EC 7.1.1.8, 1.10.2.2
   2 Cytochrome c3+ + QH2 → 2 H+ + 2 Cytochrome c2+ + Q  (cytosol)
   Genes: NZ_CP004372_1_867681_868904

11. sn-glycerol 3-phosphate:ubiquinone oxidoreductase, EC 1.1.5.3
   Glycerol-3-phosphate + Q → Glycerone-phosphate + QH2  (cytosol)